One subsystem of Path2Models BMID000000141494, a genome-scale metabolic model of Geobacillus thermodenitrificans (strain NG80-2): 26 reactions and 54 genes.
The model assigns no subsystems; reactions are grouped by the KEGG pathway of their KEGG reaction, so a group may be only a fragment of its pathway. Arrows are two-way because the pipeline did not curate directions.

1. oxalosuccinate carboxy-lyase (2-oxoglutarate-forming), EC 1.1.1.41, 1.1.1.42, 4.1.1.-
   H(+) + oxalatosuccinate(3-) ⇌ CO(2) + 2-oxoglutarate  (intracellular)
   Genes: GTNG_2659

2. 2-oxoglutarate:ferredoxin oxidoreductase (decarboxylating), EC 1.2.7.3
   2 H(+) + CO(2) + 2 reduced ferredoxin + succinyl-CoA(5-) ⇌ CoA + 2 oxidized ferredoxin + 2-oxoglutarate  (intracellular)
   Genes: GTNG_1155 or GTNG_1156 or GTNG_0885 or GTNG_0886 or GTNG_0925 or GTNG_2308

3. R00621, EC 1.2.4.2
   2 H(+) + 2-oxoglutarate + Thiamine diphosphate ⇌ CO(2) + 3-Carboxy-1-hydroxypropyl-ThPP  (intracellular)
   Genes: GTNG_0885 or GTNG_0886 or GTNG_0925 or GTNG_1155 or GTNG_1156 or GTNG_2308

4. R03316, EC 1.2.4.2
   [Dihydrolipoyllysine-residue succinyltransferase] S-succinyldihydrolipoyllysine + Thiamine diphosphate ⇌ 3-Carboxy-1-hydroxypropyl-ThPP + Enzyme N6-(lipoyl)lysine  (intracellular)
   Genes: GTNG_0885 or GTNG_0886 or GTNG_0925 or GTNG_1155 or GTNG_1156 or GTNG_2308

5. R03270, EC 1.2.4.1
   H(+) + [Dihydrolipoyllysine-residue acetyltransferase] S-acetyldihydrolipoyllysine + Thiamine diphosphate ⇌ 2-Hydroxyethyl-ThPP + Enzyme N6-(lipoyl)lysine  (intracellular)
   Genes: GTNG_0617 or GTNG_0618 or GTNG_0922 or GTNG_0923 or GTNG_1911 or GTNG_1912 or GTNG_3137 or GTNG_3138 or GTNG_0619 or GTNG_0924 or GTNG_0925 or GTNG_2308 or GTNG_3139 or GTNG_1717 or GTNG_1718

6. pyruvate:thiamin diphosphate acetaldehydetransferase (decarboxylating), EC 1.2.4.1, 2.2.1.6, 4.1.1.1
   H(+) + H(+) + pyruvate + Thiamine diphosphate ⇌ CO(2) + 2-Hydroxyethyl-ThPP  (intracellular)
   Genes: GTNG_0617 or GTNG_0618 or GTNG_0922 or GTNG_0923 or GTNG_1911 or GTNG_1912 or GTNG_3137 or GTNG_3138 or GTNG_0348 or GTNG_1949 or GTNG_2589 or GTNG_2590 or GTNG_0619 or GTNG_0924 or GTNG_0925 or GTNG_2308 or GTNG_3139 or GTNG_1717 or GTNG_1718 or MetaCyc_GIXT_691_MONOMER or MetaCyc_GIXT_994_MONOMER or MetaCyc_GIXT_995_MONOMER or MetaCyc_GIXT_3235_MONOMER

7. ATP:oxaloacetate carboxy-lyase (transphosphorylating;phosphoenolpyruvate-forming), EC 4.1.1.49
   CO(2) + ADP + phosphoenolpyruvate ⇌ ATP + oxaloacetate  (intracellular)
   Genes: GTNG_2751 or MetaCyc_GIXT_2828_MONOMER

8. acetyl-CoA:oxaloacetate C-acetyltransferase (thioester-hydrolysing), EC 2.3.3.1, 2.3.3.3, 4.1.3.7
   H2O + acetyl-CoA(4-) + oxaloacetate ⇌ H(+) + CoA + citrate  (intracellular)
   Genes: GTNG_1952 or GTNG_2660 or MetaCyc_GIXT_2026_MONOMER

9. citrate hydro-lyase (cis-aconitate-forming), EC 4.2.1.3, 4.2.1.4
   H2O + cis-aconitate(3-) ⇌ citrate  (intracellular)
   Genes: GTNG_1206 or MetaCyc_GIXT_1275_MONOMER

10. acetyl-CoA:oxaloacetate C-acetyltransferase [(pro-S)-carboxymethyl-forming, ADP-phosphorylating], EC 2.3.3.8, 4.1.3.6
   CoA + citrate + ATP ⇌ acetyl-CoA(4-) + oxaloacetate + ADP + phosphate  (intracellular)
   Genes: GTNG_1952 or GTNG_2660

11. acetyl-CoA:enzyme N6-(dihydrolipoyl)lysine S-acetyltransferase, EC 2.3.1.12
   dihydrolipoylprotein + acetyl-CoA(4-) ⇌ CoA + [Dihydrolipoyllysine-residue acetyltransferase] S-acetyldihydrolipoyllysine  (intracellular)
   Genes: GTNG_0619 or GTNG_0924 or GTNG_3139 or GTNG_0617 or GTNG_0618 or GTNG_0922 or GTNG_0923 or GTNG_0925 or GTNG_1911 or GTNG_1912 or GTNG_2308 or GTNG_3137 or GTNG_3138 or GTNG_1717 or GTNG_1718

12. pyruvate:ferredoxin 2-oxidoreductase (CoA-acetylating), EC 1.2.7.-, 1.2.7.1
   H(+) + CO(2) + reduced ferredoxin + acetyl-CoA(4-) ⇌ CoA + oxidized ferredoxin + pyruvate  (intracellular)
   Genes: GTNG_1717 or GTNG_1718 or GTNG_0617 or GTNG_0618 or GTNG_0619 or GTNG_0922 or GTNG_0923 or GTNG_0924 or GTNG_0925 or GTNG_1911 or GTNG_1912 or GTNG_2308 or GTNG_3137 or GTNG_3138 or GTNG_3139 or MetaCyc_GIXT_1225_MONOMER or MetaCyc_GIXT_1797_MONOMER or MetaCyc_GIXT_1798_MONOMER

13. Pyruvate:carbon-dioxide ligase (ADP-forming), EC 6.4.1.1
   pyruvate + ATP + bicarbonate ⇌ H(+) + oxaloacetate + ADP + phosphate  (intracellular)
   Genes: GTNG_0944 or MetaCyc_GIXT_1016_MONOMER

14. (S)-malate:NAD+ oxidoreductase, EC 1.1.1.299, 1.1.1.37, 1.1.1.38
   H(+) + NADH(2-) + oxaloacetate ⇌ NAD(+) + (S)-malate  (intracellular)
   Genes: GTNG_2658 or MetaCyc_GIXT_2735_MONOMER

15. (S)-malate hydro-lyase (fumarate-forming), EC 4.2.1.2
   H2O + fumarate(2-) ⇌ (S)-malate  (intracellular)
   Genes: GTNG_0226 or GTNG_0398 or MetaCyc_GIXT_446_MONOMER or MetaCyc_GIXT_272_MONOMER

16. enzyme N6-(dihydrolipoyl)lysine:NAD+ oxidoreductase, EC 1.8.1.4
   H(+) + NADH(2-) + Enzyme N6-(lipoyl)lysine ⇌ dihydrolipoylprotein + NAD(+)  (intracellular)
   Genes: GTNG_0925 or GTNG_2308 or GTNG_0885 or GTNG_0886 or GTNG_1155 or GTNG_1156 or GTNG_2305 or GTNG_2306 or GTNG_2307 or GTNG_0617 or GTNG_0618 or GTNG_0619 or GTNG_0922 or GTNG_0923 or GTNG_0924 or GTNG_1911 or GTNG_1912 or GTNG_3137 or GTNG_3138 or GTNG_3139 or GTNG_1717 or GTNG_1718

17. succinyl-CoA:enzyme N6-(dihydrolipoyl)lysine S-succinyltransferase, EC 2.3.1.61
   dihydrolipoylprotein + succinyl-CoA(5-) ⇌ CoA + [Dihydrolipoyllysine-residue succinyltransferase] S-succinyldihydrolipoyllysine  (intracellular)
   Genes: GTNG_0886 or GTNG_0885 or GTNG_0925 or GTNG_1155 or GTNG_1156 or GTNG_2308

18. Isocitrate:NAD+ oxidoreductase (decarboxylating), EC 1.1.1.286, 1.1.1.41
   NAD(+) + isocitrate(3-) ⇌ NADH(2-) + CO(2) + 2-oxoglutarate  (intracellular)
   Genes: GTNG_2659

19. GTP:oxaloacetate carboxy-lyase (adding GTP;phosphoenolpyruvate-forming), EC 4.1.1.32
   H(+) + oxaloacetate + GTP ⇌ CO(2) + GDP(2-) + phosphoenolpyruvate  (intracellular)
   Genes: GTNG_2751

20. ITP:oxaloacetate carboxy-lyase (adding ITP; phosphoenolpyruvate-forming), EC 4.1.1.32, 4.1.1.49
   H(+) + CO(2) + phosphoenolpyruvate + IDP ⇌ ITP(3-) + oxaloacetate  (intracellular)
   Genes: GTNG_2751

21. Succinate:CoA ligase (IDP-forming), EC 6.2.1.4
   H(+) + phosphate + IDP + succinyl-CoA(5-) ⇌ CoA + succinate(2-) + ITP(3-)  (intracellular)
   Genes: GTNG_1061 or GTNG_1062

22. Succinate:CoA ligase (ADP-forming), EC 6.2.1.4, 6.2.1.5
   ADP + phosphate + succinyl-CoA(5-) ⇌ CoA + succinate(2-) + ATP  (intracellular)
   Genes: GTNG_1061 or GTNG_1062

23. Succinate:CoA ligase (GDP-forming), EC 6.2.1.4
   H(+) + CoA + succinate(2-) + GTP ⇌ GDP(2-) + phosphate + succinyl-CoA(5-)  (intracellular)
   Genes: GTNG_1061 or GTNG_1062

24. Succinate:ubiquinone oxidoreductase, EC 1.3.5.1
   succinate(2-) + Ubiquinone ⇌ Ubiquinol + fumarate(2-)  (intracellular)
   Genes: GTNG_2599 or GTNG_2600 or GTNG_2601

25. Isocitrate:NADP+ oxidoreductase, EC 1.1.1.42
   H(+) + oxalatosuccinate(3-) + NADPH ⇌ NADP(+) + isocitrate(3-)  (intracellular)
   Genes: GTNG_2659

26. isocitrate hydro-lyase (cis-aconitate-forming), EC 4.2.1.3
   H2O + cis-aconitate(3-) ⇌ isocitrate(3-)  (intracellular)
   Genes: GTNG_1206

Subsystem: Citrate cycle (TCA cycle)